Pyruvate Metabolism in Escherichia coli (genome 562.46745)
Subsystem of BiGGr 562_46745, a genome-scale metabolic model of Escherichia coli (genome 562.46745). It holds 10 reactions and 37 genes.
The model file names no subsystems; reactions are grouped by the subsystem or pathway that their identifiers have in BiGG, VMH, KEGG or MetaCyc, so a group may be only a fragment of its pathway.

1. acetate kinase (ACKr), EC 2.7.2.1, 2.7.2.15
   acetate + ATP(4-) <-> acetyl phosphate(2-) + ADP(3-)  (cytosol)
   Genes: JBPOLEAL_01538 or JBPOLEAL_02126 or JBPOLEAL_00705

2. phosphotransacetylase (PTAr), EC 2.3.1.8
   acetyl-CoA(4-) + phosphate <-> acetyl phosphate(2-) + coenzyme A(4-)  (cytosol)
   Genes: JBPOLEAL_01537 or JBPOLEAL_01388

3. acetaldehyde dehydrogenase (acetylating) (ACALD), EC 1.2.1.10
   acetaldehyde + coenzyme A(4-) + NAD(1-) <-> acetyl-CoA(4-) + hydron + NADH(2-)  (cytosol)
   Genes: JBPOLEAL_04269 or JBPOLEAL_02957

4. Pyruvate synthase (__Ecoli_panGEMs__POR5)
   2 Flavodoxin semi oxidized + coenzyme A(4-) + pyruvate <-> 2 Flavodoxin reduced + acetyl-CoA(4-) + CO2 + hydron  (cytosol)
   Genes: (JBPOLEAL_02700 and JBPOLEAL_03952) or (JBPOLEAL_02700 and JBPOLEAL_00919)

5. alcohol dehydrogenase (ethanol) (ALCD2x), EC 1.1.1.1, 1.1.1.71
   ethanol + NAD(1-) <-> acetaldehyde + hydron + NADH(2-)  (cytosol)
   Genes: JBPOLEAL_02957 or JBPOLEAL_02610

6. oxaloacetate decarboxylase (OAADC), EC 1.1.1.38, 1.1.1.40, 4.1.1.3
   hydron + oxaloacetate(2-) -> CO2 + pyruvate  (cytosol)
   Genes: JBPOLEAL_02125

7. pyruvate formate lyase (PFL), EC 2.3.1.54
   coenzyme A(4-) + pyruvate -> acetyl-CoA(4-) + formate  (cytosol)
   Genes: (JBPOLEAL_03676 and JBPOLEAL_03675) or (JBPOLEAL_03676 and JBPOLEAL_00706) or (JBPOLEAL_05112 and JBPOLEAL_05111) or ((JBPOLEAL_03676 and JBPOLEAL_03675) and JBPOLEAL_01259)

8. Formate-hydrogen lyase (FHL)
   formate + hydron -> CO2 + dihydrogen  (cytosol)
   Genes: (JBPOLEAL_04973 and (JBPOLEAL_01355 and JBPOLEAL_01357 and JBPOLEAL_01359 and JBPOLEAL_01362 and JBPOLEAL_01361 and JBPOLEAL_01358 and JBPOLEAL_01354 and JBPOLEAL_01356 and JBPOLEAL_01360 and JBPOLEAL_01363)) or (JBPOLEAL_04973 and (JBPOLEAL_01117 and JBPOLEAL_01116 and JBPOLEAL_01115 and JBPOLEAL_01119 and JBPOLEAL_01118 and JBPOLEAL_01120)) Closed in the default model.

9. D-lactate dehydrogenase (LDH_D), EC 1.1.1.28
   (R)-lactate + NAD(1-) <-> hydron + NADH(2-) + pyruvate  (cytosol)
   Genes: JBPOLEAL_02697

10. acetyl-CoA synthetase (ACS), EC 6.2.1.1
   acetate + ATP(4-) + coenzyme A(4-) -> acetyl-CoA(4-) + adenosine 5'-monophosphate(2-) + diphosphate(3-)  (cytosol)
   Genes: JBPOLEAL_04984

Genes: JBPOLEAL_04269, JBPOLEAL_02957, JBPOLEAL_04984, JBPOLEAL_03676, JBPOLEAL_03675, JBPOLEAL_00706, JBPOLEAL_05112, JBPOLEAL_05111, JBPOLEAL_01259, JBPOLEAL_01537, JBPOLEAL_01388, JBPOLEAL_01538, JBPOLEAL_02126, JBPOLEAL_00705, JBPOLEAL_02610, JBPOLEAL_02125, JBPOLEAL_04973, JBPOLEAL_01355, JBPOLEAL_01357, JBPOLEAL_01359, JBPOLEAL_01362, JBPOLEAL_01361, JBPOLEAL_01358, JBPOLEAL_01354, JBPOLEAL_01356, JBPOLEAL_01360, JBPOLEAL_01363, JBPOLEAL_01117, JBPOLEAL_01116, JBPOLEAL_01115, JBPOLEAL_01119, JBPOLEAL_01118, JBPOLEAL_01120, JBPOLEAL_02697, JBPOLEAL_02700, JBPOLEAL_03952, JBPOLEAL_00919